Cardiolipin Biosynthesis CL(i-13:0/i-14:0/i-14:0/i-21:0) (SMP0057698, PW058623)

Organism: Homo sapiens
Category: Disease

Steps
1. NADH + Dihydroxyacetone phosphate + Hydrogen Ion => NAD + Glycerol 3-phosphate; enzyme: Glycerol-3-phosphate dehydrogenase [NAD(+)], cytoplasmic (GPD1)
2. Isotridecanoyl-CoA + Glycerol 3-phosphate => Coenzyme A + LPA(i-13:0/0:0); enzyme: Glycerol-3-phosphate acyltransferase 1, mitochondrial (GPAM)
3. LPA(i-13:0/0:0) + Isotetradecanoyl-CoA => Coenzyme A + PA(i-13:0/i-14:0); enzyme: 1-acyl-sn-glycerol-3-phosphate acyltransferase epsilon (AGPAT5)
4. Cytidine triphosphate + PA(i-13:0/i-14:0) => CDP-DG(i-13:0/i-14:0) + Pyrophosphate; enzyme: Phosphatidate cytidylyltransferase 2 (CDS2); EC 2.7.7.41
5. CDP-DG(i-13:0/i-14:0) + Glycerol 3-phosphate => Cytidine monophosphate + PGP(i-13:0/i-14:0); enzyme: CDP-diacylglycerol--glycerol-3-phosphate 3-phosphatidyltransferase, mitochondrial (PGS1); EC 2.7.8.5
6. Water + PGP(i-13:0/i-14:0) => Phosphate + PG(i-13:0/i-14:0); enzyme: Phosphatidylglycerophosphatase and protein-tyrosine phosphatase 1 (PTPMT1)
7. CDP-DG(i-14:0/i-21:0) + PG(i-13:0/i-14:0) => Cytidine monophosphate + CL(i-13:0/i-14:0/i-14:0/i-21:0); enzyme: Cardiolipin synthase (CRLS1)

Linked pathways
Glycolysis via Dihydroxyacetone phosphate

Proteins
Phosphatidate cytidylyltransferase 2 (CDS2, O95674); Cardiolipin synthase (CRLS1, Q9UJA2); CDP-diacylglycerol--glycerol-3-phosphate 3-phosphatidyltransferase, mitochondrial (PGS1, Q32NB8); Glycerol-3-phosphate acyltransferase 1, mitochondrial (GPAM, Q9HCL2); Glycerol-3-phosphate dehydrogenase [NAD(+)], cytoplasmic (GPD1, P21695); Phosphatidylglycerophosphatase and protein-tyrosine phosphatase 1 (PTPMT1, Q8WUK0); 1-acyl-sn-glycerol-3-phosphate acyltransferase epsilon (AGPAT5, Q9NUQ2)

Metabolites
CDP-DG(i-13:0/i-14:0); CDP-DG(i-14:0/i-21:0); CL(i-13:0/i-14:0/i-14:0/i-21:0); Coenzyme A; Cytidine monophosphate; Cytidine triphosphate; Dihydroxyacetone phosphate; Glycerol 3-phosphate; Hydrogen Ion; Isotetradecanoyl-CoA; Isotridecanoyl-CoA; LPA(i-13:0/0:0); NAD; NADH; PA(i-13:0/i-14:0); PG(i-13:0/i-14:0); PGP(i-13:0/i-14:0); Phosphate; Pyrophosphate; Water

Description
Cardiolipin (CL) is an important component of the inner mitochondrial membrane where it constitutes about 20% of the total lipid composition. It is essential for the optimal function of numerous enzymes that are involved in mitochondrial energy metabolism. (Wikipedia) Cardiolipin biosynthesis occurs mainly in the mitochondria, but there also exists an alternative synthesis route for CDP-diacylglycerol that takes place in the endoplasmic reticulum. This second route may supplement this pathway. All membrane-localized enzymes are coloured dark green in the image. First, dihydroxyacetone phosphate (or glycerone phosphate) from glycolysis is used by the cytosolic enzyme glycerol-3-phosphate dehydrogenase [NAD(+)] to synthesize sn-glycerol 3-phosphate. Second, the mitochondrial outer membrane enzyme glycerol-3-phosphate acyltransferase esterifies an acyl-group to the sn-1 position of sn-glycerol 3-phosphate to form 1-acyl-sn-glycerol 3-phosphate (lysophosphatidic acid or LPA). Third, the enzyme 1-acyl-sn-glycerol-3-phosphate acyltransferase converts LPA into phosphatidic acid (PA or 1,2-diacyl-sn-glycerol 3-phosphate) by esterifying an acyl-group to the sn-2 position of the glycerol backbone. PA is then transferred to the inner mitochondrial membrane to continue cardiolipin synthesis. Fourth, magnesium-dependent phosphatidate cytidylyltransferase catalyzes the conversion of PA into CDP-diacylglycerol. Fifth, CDP-diacylglycerol--glycerol-3-phosphate 3-phosphatidyltransferase synthesizes phosphatidylglycerophosphate (PGP). Sixth, phosphatidylglycerophosphatase and protein-tyrosine phosphatase dephosphorylates PGP to form phosphatidylglycerol (PG). Last, cardiolipin synthase catalyzes the synthesis of cardiolipin by transferring a phosphatidyl group from a second CDP-diacylglycerol to PG. It requires a divalent metal cation cofactor. Newly synthesized cardiolipins undergo remodeling, a process carried out by the enzyme tafazzin. A mutated tafazzin gene disrupts this post-synthetic remodeling and causes Barth syndrome (BTHS), an X-linked human disease (PMID: 16973164). BTHS patients seem to lack acyl specificity and consequently, many potential cardiolipin species can exist (PMID: 16226238).

References
PMID 16678169, PMID 21173190, PMID 22409430, PMID 18238778, PMID 16460752, PMID 24549054, PMID 7772607, PMID 14702039, PMID 17974005